AGORA 1.03 Prevotella disiens JCM 6334 = ATCC 29426: Terpenoid backbone biosynthesis
Organism: Prevotella disiens JCM 6334 = ATCC 29426
11 reactions and 8 genes.

- Glyceraldehyde 3-phosphate + proton + pyruvate -> carbon dioxide + 1-deoxy-D-xylulose 5-phosphate in the cytosol. 1-deoxy-D-xylulose 5-phosphate synthase (EC 2.2.1.7), encoded by g.208292.CDS.518.
- 1-deoxy-D-xylulose 5-phosphate + proton + Nicotinamide adenine dinucleotide phosphate - reduced <-> 2-C-methyl-D-erythritol 4-phosphate + Nicotinamide adenine dinucleotide phosphate in the cytosol. 1-deoxy-D-xylulose reductoisomerase, reversible, encoded by g.208292.CDS.929.
- 2-C-methyl-D-erythritol 4-phosphate + CTP + proton -> 4-(cytidine 5-diphospho)-2-C-methyl-D-erythritol + Diphosphate in the cytosol. 2-C-methyl-D-erythritol 4-phosphate cytidylyltransferase (EC 2.7.7.60), encoded by g.208292.CDS.481 or g.208292.CDS.944.
- 4-(cytidine 5-diphospho)-2-C-methyl-D-erythritol + ATP -> 2-phospho-4-(cytidine 5-diphospho)-2-C-methyl-D-erythritol + ADP + proton in the cytosol. 4-(cytidine 5-diphospho)-2-C-methyl-D-erythritol kinase (EC 2.7.1.148), encoded by g.208292.CDS.2342.
- 2-phospho-4-(cytidine 5-diphospho)-2-C-methyl-D-erythritol -> 2-C-methyl-D-erythritol 2,4-cyclodiphosphate + CMP in the cytosol. 2-C-methyl-D-erythritol 2,4-cyclodiphosphate synthase (EC 4.6.1.12), encoded by g.208292.CDS.1400.
- 2-C-methyl-D-erythritol 2,4-cyclodiphosphate + Nicotinamide adenine dinucleotide - reduced -> 1-hydroxy-2-methyl-2-(E)-butenyl 4-diphosphate + Water + Nicotinamide adenine dinucleotide in the cytosol. 2C-methyl-D-erythritol 2,4 cyclodiphosphate dehydratase, encoded by g.208292.CDS.1237.
- 1-hydroxy-2-methyl-2-(E)-butenyl 4-diphosphate + proton + Nicotinamide adenine dinucleotide - reduced -> Dimethylallyl diphosphate + Water + Nicotinamide adenine dinucleotide in the cytosol. 1-hydroxy-2-methyl-2-(E)-butenyl 4-diphosphate reductase (dmpp) (EC 1.17.1.2), encoded by g.208292.CDS.491.
- 1-hydroxy-2-methyl-2-(E)-butenyl 4-diphosphate + proton + Nicotinamide adenine dinucleotide phosphate - reduced <-> Dimethylallyl diphosphate + Water + Nicotinamide adenine dinucleotide phosphate in the cytosol. 4-hydroxy-3-methylbut-2-enyl diphosphate reductase (NADP), reversible, encoded by g.208292.CDS.491.
- 1-hydroxy-2-methyl-2-(E)-butenyl 4-diphosphate + proton + Nicotinamide adenine dinucleotide - reduced -> Water + Isopentenyl diphosphate + Nicotinamide adenine dinucleotide in the cytosol. 1-hydroxy-2-methyl-2-(E)-butenyl 4-diphosphate reductase (ipdp) (EC 1.17.1.2), encoded by g.208292.CDS.491.
- Farnesyl diphosphate + 4 Isopentenyl diphosphate -> all-trans-Heptaprenyl diphosphate + 4 Diphosphate in the cytosol. prenyl transferase, no gene assigned.
- 1-hydroxy-2-methyl-2-(E)-butenyl 4-diphosphate + proton + Nicotinamide adenine dinucleotide phosphate - reduced -> Water + Isopentenyl diphosphate + Nicotinamide adenine dinucleotide phosphate in the cytosol. isopentenyl-diphosphateNAD(P)+ oxidoreductase, encoded by g.208292.CDS.491.